The Consensus Genome-Scale Metabolic Model of Yeast (hongzhonglu/digital_cell_course): Purine metabolism
Organism: Saccharomyces cerevisiae S288C
50 reactions and 33 genes.

- AMP + ATP => 2 ADP in the cytoplasm. adenylate kinase (EC 2.7.4.3), encoded by FAP7 [YDL166C] or ADK1 [YDR226W].
- ATP + GDP => ADP + GTP in the cytoplasm. nucleoside diphosphate kinase (EC 2.7.4.6), encoded by YNK1 [YKL067W].
- GTP + H2O => GDP + H+ + phosphate in the cytoplasm. nucleoside triphosphatase (EC 3.6.1.5), encoded by FUN12 [YAL035W] or DNM1 [YLL001W] or YND1 [YER005W]. PMID 10409709.
- H2O + L-glutamine + PRPP => 5-phosphoribosylamine + diphosphate + L-glutamate in the cytoplasm. phosphoribosylpyrophosphate amidotransferase (EC 2.4.2.14), encoded by ADE4 [YMR300C].
- 5-phosphoribosylamine + ATP + L-glycine => 5-phospho-ribosyl-glycineamide + ADP + H+ + phosphate in the cytoplasm. phosphoribosylglycinamidine synthetase (EC 6.3.3.1, 6.3.4.13), encoded by ADE57 [YGL234W].
- 10-formyl-THF + 5-phospho-ribosyl-glycineamide => 5'-phosphoribosyl-N-formylglycineamide + H+ + THF in the cytoplasm. glycinamide ribotide transformylase (EC 2.1.2.2), encoded by ADE8 [YDR408C].
- 5'-phosphoribosyl-N-formylglycineamide + ATP + H2O + L-glutamine => 5'-phosphoribosyl-N-formylglycineamidine + ADP + H+ + L-glutamate + phosphate in the cytoplasm. 5'-phosphoribosylformyl glycinamidine synthetase (EC 6.3.5.3), encoded by ADE6 [YGR061C].
- 5'-phosphoribosyl-N-formylglycineamidine + ATP => 5'-phosphoribosyl-5-aminoimidazole + ADP + H+ + phosphate in the cytoplasm. phopshoribosylaminoimidazole synthetase (EC 6.3.3.1, 6.3.4.13), encoded by ADE57 [YGL234W]. MetaNetX ID curated (PR #220) | alternative MetaNetX ID MNXR108734 (PR #220) | model.S(601,678) curated (PR #222)
- 5'-phosphoribosyl-5-aminoimidazole + CO2 => H+ + phosphoribosyl-carboxy-aminoimidazole in the cytoplasm. phosphoribosylaminoimidazole-carboxylase (EC 4.1.1.21), encoded by ADE2 [YOR128C]. alternative MetaNetX ID MNXR136160 (PR #220) | KEGG ID curated (PR #220) | alternative KEGG ID "R07404, R7405" (PR #220) | model.S(288,700) curated (PR #222) | model.S(324,700) curated (PR #222) | model.S(610,700) curated (PR #222) | model.S(1035,700) curated (PR #222)
- ATP + L-aspartate + phosphoribosyl-carboxy-aminoimidazole => 5'-phosphoribosyl-4-(N-succinocarboxamide)-5-aminoimidazole + ADP + 2 H+ + phosphate in the cytoplasm. phosphoribosyl amino imidazolesuccinocarbozamide synthetase (EC 6.3.2.6), encoded by ADE1 [YAR015W]. model.S(601,697) curated (PR #222)
- 5'-phosphoribosyl-4-(N-succinocarboxamide)-5-aminoimidazole => AICAR + fumarate in the cytoplasm. adenylosuccinate lyase (AICAR) (EC 4.3.2.2), encoded by ADE13 [YLR359W].
- 10-formyl-THF + AICAR <=> phosphoribosyl-formamido-carboxamide + THF in the cytoplasm. phosphoribosylaminoimidazolecarboxamide formyltransferase (EC 2.1.2.3, 3.5.4.10), encoded by ADE16 [YLR028C] or ADE17 [YMR120C].
- phosphoribosyl-formamido-carboxamide <=> H2O + IMP in the cytoplasm. inosine monophosphate cyclohydrolase (EC 2.1.2.3, 3.5.4.10), encoded by ADE16 [YLR028C] or ADE17 [YMR120C].
- GTP + IMP + L-aspartate => adenylo-succinate + GDP + 2 H+ + phosphate in the cytoplasm. adenylosuccinate synthase (EC 6.3.4.4), encoded by ADE12 [YNL220W].
- adenylo-succinate <=> AMP + fumarate in the cytoplasm. adenylosuccinate lyase (EC 4.3.2.2), encoded by ADE13 [YLR359W].
- H2O + IMP + NAD => H+ + NADH + xanthosine-5-phosphate in the cytoplasm. IMP dehydrogenase (EC 1.1.1.205), encoded by IMD2 [YHR216W] or IMD3 [YLR432W] or IMD4 [YML056C]. PMID 11003640.
- ATP + H2O + L-glutamine + xanthosine-5-phosphate => AMP + diphosphate + GMP + 2 H+ + L-glutamate in the cytoplasm. GMP synthase (EC 6.3.5.2), encoded by GUA1 [YMR217W].
- ATP + GMP => ADP + GDP in the cytoplasm. guanylate kinase (EC 2.7.4.8), encoded by GUK1 [YDR454C].
- dATP + GMP <=> dADP + GDP in the cytoplasm. guanylate kinase (GMP:dATP) (EC 2.7.4.8), encoded by GUK1 [YDR454C].
- ATP + dADP => ADP + dATP in the cytoplasm. nucleoside diphosphate kinase (EC 2.7.4.6), encoded by YNK1 [YKL067W].
- dATP + H+ + H2O => ammonium + dITP in the cytoplasm. dATP deamination, no gene assigned.
- ATP + dIDP <=> ADP + dITP in the cytoplasm. nucleoside diphosphate kinase (EC 2.7.4.6), encoded by YNK1 [YKL067W].
- dADP + H+ + H2O => ammonium + dIDP in the cytoplasm. dADP deamination, no gene assigned.
- ATP + dAMP <=> ADP + dADP in the cytoplasm. deoxyadenylate kinase, encoded by FAP7 [YDL166C].
- H2O + xanthosine-5-phosphate => phosphate + xanthosine in the cytoplasm. 5'-nucleotidase (XMP), no gene assigned.
- ATP + H+ + TRX1 => dATP + H2O + TRX1 disulphide in the cytoplasm. ribonucleoside-triphosphate reductase (ATP), encoded by TRX2 [YGR209C]. alternative MetaNetX ID MNXR137376 (PR #220) | model.S(601,741) curated (PR #222)
- GTP + H+ + TRX1 => dGTP + H2O + TRX1 disulphide in the cytoplasm. ribonucleoside-triphosphate reductase (GTP), encoded by TRX2 [YGR209C]. alternative MetaNetX ID MNXR137377 (PR #220) | model.S(601,743) curated (PR #222)
- dGTP + H2O => dGDP + H+ + phosphate in the cytoplasm. nucleoside-triphosphatase (dGTP), no gene assigned.
- ATP + dGMP <=> ADP + dGDP in the cytoplasm. deoxyguanylate kinase (dGMP:ATP) (EC 2.7.4.8), encoded by GUK1 [YDR454C].
- ATP + dGDP => ADP + dGTP in the cytoplasm. nucleoside diphosphate kinase (EC 2.7.4.6), encoded by YNK1 [YKL067W].
- dGDP + H2O => dGMP + H+ + phosphate in the cytoplasm. nucleoside-diphosphatase (dGDP), no gene assigned.
- ADP + H+ + TRX1 => dADP + H2O + TRX1 disulphide in the cytoplasm. ribonucleotide reductase (EC 1.17.4.1), encoded by RNR1 [YER070W] or RNR4 [YGR180C] or RNR3 [YIL066C] or RNR2 [YJL026W]. alternative MetaNetX ID MNXR137337 (PR #220) | model.S(601,745) curated (PR #222)
- ADP + H+ + TRX1 => dADP + H2O + TRX1 disulphide in the nucleus. ribonucleotide reductase (EC 1.17.4.1), encoded by RNR1 [YER070W] or RNR4 [YGR180C] or RNR3 [YIL066C] or RNR2 [YJL026W]. alternative MetaNetX ID MNXR137337 (PR #220) | model.S(607,746) curated (PR #222)
- GDP + H+ + TRX1 => dGDP + H2O + TRX1 disulphide in the cytoplasm. ribonucleotide reductase (EC 1.17.4.1), encoded by RNR1 [YER070W] or RNR4 [YGR180C] or RNR3 [YIL066C] or RNR2 [YJL026W]. alternative MetaNetX ID MNXR137338 (PR #220) | model.S(601,749) curated (PR #222)
- GDP + H+ + TRX1 => dGDP + H2O + TRX1 disulphide in the nucleus. ribonucleotide reductase (EC 1.17.4.1), encoded by RNR1 [YER070W] or RNR4 [YGR180C] or RNR3 [YIL066C] or RNR2 [YJL026W]. alternative MetaNetX ID MNXR137338 (PR #220) | model.S(607,750) curated (PR #222)
- AMP + H2O => adenosine + phosphate in the cytoplasm. 5'-nucleotidase (AMP), no gene assigned.
- adenosine + ATP => ADP + AMP + H+ in the cytoplasm. adenosine kinase (EC 2.7.1.20), encoded by ADO1 [YJR105W].
- adenosine + phosphate <=> adenine + alpha-D-ribose 1-phosphate(2-) in the cytoplasm. adenosine phosphorylase (EC 2.4.2.1), encoded by PNP1 [YLR209C]. New rxns from databases curation (PR #304)
- adenine + PRPP => AMP + diphosphate in the cytoplasm. adenine phosphoribosyltransferase (EC 2.4.2.7), encoded by APT2 [YDR441C] or APT1 [YML022W]. PMID 9864350.
- ATP + H+ + H2O => ammonium + ITP in the cytoplasm. ATP deamination, no gene assigned.
- ADP + H+ + H2O => ammonium + IDP in the cytoplasm. ADP deamination, no gene assigned.
- ATP + IDP => ADP + ITP in the cytoplasm. nucleoside diphosphate kinase (EC 2.7.4.6), encoded by YNK1 [YKL067W].
- ATP + inosine => ADP + H+ + IMP in the cytoplasm. insosine kinase, no gene assigned.
- H2O + ADP-D-ribose 1''-phosphate <=> phosphate + ADP-ribose in the cytoplasm. ADP-ribose 1''-phosphate phosphatase (EC 3.1.3.84) (EC 3.2.2.-) ([Protein ADP-ribosylglutamate] hydrolase), encoded by POA1 [YBR022W] or PDL32 [YMR087W]. added after new annotation (PR #142)
- H2O + ADP-ribose <=> AMP + 2 H+ + D-ribofuranose 5-phosphate in the cytoplasm. ADP-ribose pyrophosphatase (EC 3.6.1.13) (ADP-ribose diphosphatase) (ADP-ribose phosphohydrolase) (Adenosine diphosphoribose pyrophosphatase) (ADPR-PPase), encoded by YSA1 [YBR111C]. added after new annotation (PR #142)
- H2O + guanosine 2'-monophosphate => guanosine + phosphate in the cytoplasm. alkaline phosphatase (EC 3.1.3.-), no gene assigned. added after the Biolog update (PR #149); metacyc:RXN-14512;guanosine 2'-monophosphate_P Source
- ATP + guanosine => ADP + GMP + H+ in the cytoplasm. guanosine kinase, no gene assigned.
- H2O + 3'-GMP => guanosine + phosphate in the cytoplasm. Guanosine 3'-phosphate phosphohydrolase (EC 3.1.3.6), no gene assigned. added after the Biolog update (PR #149); rhea:27862;3'-GMP_P Source
- H2O + 3'-AMP => adenosine + phosphate in the cytoplasm. adenosine 3'-phosphate phosphohydrolase (EC 3.1.3.6), no gene assigned. added after the Biolog update (PR #149); rhea:27898;3'-AMP_P Source
- adenosine 2'-phosphate + H2O => adenosine + phosphate in the cytoplasm. alkaline phosphatase (EC 3.1.3.-), no gene assigned. added after the Biolog update (PR #149); rhea:37343;adenosine 2'-phosphate_P Source